Coproplasma_stercorigallinarum_corn_gapFilled_adapted (ParkinsonLab/Chicken_microbiome): L-arginine biosynthesis IV (archaebacteria)
Organism: an organism or community that the file does not name
6 reactions and 5 genes.

- H2O + L-Glutamine => NH3 + L-Glutamate in the cytosol. L-Glutamine amidohydrolase (EC 6.3.5.5, 2.7.2.9), encoded by k141_132_2282_711 and k141_132_3348_2287. KEGG R00256; MetaNetX MNXR100030.
- H2O + 2 ATP + L-Glutamine + H2CO3 => 2 H+ + 2 ADP + Phosphate + L-Glutamate + Carbamoylphosphate in the cytosol. hydrogen-carbonate:L-glutamine amido-ligase (ADP-forming, carbamate-phosphorylating) (EC 6.3.5.5, 2.7.2.9), encoded by k141_132_2282_711 and k141_132_3348_2287. KEGG R00575; MetaNetX MNXR96485.
- Carbamoylphosphate + Ornithine <=> H+ + Phosphate + Citrulline in the cytosol. Carbamoyl-phosphate:L-ornithine carbamoyltransferase (EC 2.1.3.3), encoded by k141_132_4446_3550 and k141_243_663_1589. KEGG R01398; MetaNetX MNXR102137.
- ATP + L-Aspartate + Citrulline => 2 H+ + AMP + PPi + L-Argininosuccinate in the cytosol. L-Citrulline:L-aspartate ligase (AMP-forming) (EC 6.3.4.5), no gene assigned. MetaNetX MNXR95949.
- L-Argininosuccinate <=> Fumarate + L-Arginine in the cytosol. 2-(Nomega-L-arginino)succinate arginine-lyase (fumarate-forming) (EC 4.3.2.1), encoded by k141_1282_720_2096. MetaNetX MNXR95948.
- 2 ATP + NH3 + H2CO3 => 2 H+ + 2 ADP + Phosphate + Carbamoylphosphate in the cytosol. rxn07456 (EC 6.3.5.5, 2.7.2.9), encoded by k141_132_2282_711 and k141_132_3348_2287. KEGG R07641; MetaNetX MNXR96486.

Genes: k141_132_2282_711, k141_132_3348_2287, k141_1282_720_2096, k141_132_4446_3550, k141_243_663_1589